One subsystem of Path2Models BMID000000142662, a genome-scale metabolic model of Corynebacterium pseudotuberculosis (strain I19): 1 reaction and 1 gene.
The model assigns no subsystems; reactions are grouped by the KEGG pathway of their KEGG reaction, so a group may be only a fragment of its pathway. Arrows are two-way because the pipeline did not curate directions.

1. Linoleoyl-CoA,hydrogen-donor:oxygen oxidoreductase, EC 1.14.19.-, 1.14.19.3
   2 H2O + gamma-linolenate + an oxidized electron acceptor <=> AH2 + linoleate + dioxygen  (intracellular)
   Genes: CpI19_0528

Subsystem: Linoleic acid metabolism